Bradyrhizobium_sp__Leaf396_SEED_model (roschlec/phdproject): Glycine, serine and threonine metabolism
Organism: Bradyrhizobium sp. Leaf396
28 reactions and 67 genes.
The model file names no subsystems; reactions are grouped by the subsystem or pathway that their identifiers have in BiGG, VMH, KEGG or MetaCyc, so a group may be only a fragment of its pathway.

1. ATP:L-aspartate 4-phosphotransferase, EC 2.7.2.4
   ATP + L-Aspartate <-> ADP + 4-Phospho-L-aspartate  (cytosol_0)
   Genes: fig|1736363.4.peg.3925 or fig|1736363.4.peg.5170

2. L-Aspartate-4-semialdehyde:NADP+ oxidoreductase (phosphorylating), EC 1.2.1.11
   NADPH + H+ + 4-Phospho-L-aspartate -> NADP + Phosphate + L-Aspartate4-semialdehyde  (cytosol_0)
   Genes: (fig|1736363.4.peg.4788 or fig|1736363.4.peg.6223) or (fig|1736363.4.peg.4788 or fig|1736363.4.peg.6223)

3. L-Homoserine:NAD+ oxidoreductase, EC 1.1.1.3
   NAD + L-Homoserine <-> NADH + H+ + L-Aspartate4-semialdehyde  (cytosol_0)
   Genes: (fig|1736363.4.peg.324 or fig|1736363.4.peg.2304 or fig|1736363.4.peg.4312) or (fig|1736363.4.peg.324 or fig|1736363.4.peg.4312 or fig|1736363.4.peg.2304)

4. L-Homoserine:NADP+ oxidoreductase, EC 1.1.1.3
   NADP + L-Homoserine <-> NADPH + H+ + L-Aspartate4-semialdehyde  (cytosol_0)
   Genes: (fig|1736363.4.peg.2304 or fig|1736363.4.peg.4312 or fig|1736363.4.peg.324) or (fig|1736363.4.peg.4312 or fig|1736363.4.peg.2304 or fig|1736363.4.peg.324)

5. ATP:(R)-glycerate 3-phosphotransferase, EC 2.7.1.31
   ATP + Glycerate <-> ADP + H+ + 3-Phosphoglycerate  (cytosol_0)
   Genes: fig|1736363.4.peg.5497 or fig|1736363.4.peg.218

6. 3-Phospho-D-glycerate:NAD+ 2-oxidoreductase, EC 1.1.1.95
   NAD + 3-Phosphoglycerate <-> NADH + H+ + 3-Phosphonooxypyruvate  (cytosol_0)
   Genes: fig|1736363.4.peg.2629 or fig|1736363.4.peg.1676 or fig|1736363.4.peg.2361 or fig|1736363.4.peg.1761 or fig|1736363.4.peg.1600 or fig|1736363.4.peg.5823 or fig|1736363.4.peg.2898 or fig|1736363.4.peg.1897 or fig|1736363.4.peg.6890

7. 3-Phosphoserine:2-oxoglutarate aminotransferase, EC 2.6.1.52
   2-Oxoglutarate + phosphoserine <-> L-Glutamate + 3-Phosphonooxypyruvate  (cytosol_0)
   Genes: fig|1736363.4.peg.2360

8. Sarcosine:oxygen oxidoreductase (demethylating), EC 1.5.3.1
   H2O + O2 + Sarcosine -> H2O2 + Glycine + Formaldehyde  (cytosol_0)
   Genes: fig|1736363.4.peg.2012 and unknown gene

9. 5,10-Methylenetetrahydrofolate:glycine hydroxymethyltransferase, EC 2.1.2.1
   H2O + Glycine + 5-10-Methylenetetrahydrofolate <-> L-Serine + Tetrahydrofolate  (cytosol_0)
   Genes: fig|1736363.4.peg.6594

10. L serine hydro lyase adding 1 C indol 3 ylglycerol 3 phosphate L tryptophan and glyceraldehyde 3 phosphate forming, EC 4.2.1.20
   L-Serine + Indoleglycerol phosphate -> H2O + L-Tryptophan + Glyceraldehyde3-phosphate  (cytosol_0)
   Genes: (fig|1736363.4.peg.524 and fig|1736363.4.peg.525) or fig|1736363.4.peg.6587

11. S aminomethyldihydrolipoylprotein 6S tetrahydrofolate aminomethyltransferase ammonia forming, EC 2.1.2.10
   Tetrahydrofolate + S-Aminomethyldihydrolipoylprotein -> NH3 + 5-10-Methylenetetrahydrofolate + Dihydrolipolprotein  (cytosol_0)
   Genes: (fig|1736363.4.peg.7157 and fig|1736363.4.peg.7156) or fig|1736363.4.peg.116

12. dihydrolipoylprotein:NAD+ oxidoreductase, EC 1.8.1.4
   NAD + Dihydrolipolprotein <-> NADH + H+ + Lipoylprotein  (cytosol_0)
   Genes: (fig|1736363.4.peg.7157 and fig|1736363.4.peg.7158) or (fig|1736363.4.peg.7157 and unknown genes

13. glycine lipoylprotein oxidoreductase decarboxylating and acceptor aminomethylating, EC 1.4.4.2
   Glycine + H+ + Lipoylprotein -> CO2 + S-Aminomethyldihydrolipoylprotein  (cytosol_0)
   Genes: fig|1736363.4.peg.7158

14. glycine oxygen oxidoreductase deaminating, EC 1.4.3.19, 1.4.3.2, 1.4.3.3
   H2O + O2 + Glycine -> NH3 + H2O2 + Glyoxalate  (cytosol_0)
   Genes: fig|1736363.4.peg.2926

15. L-Arginine:glycine amidinotransferase, EC 2.1.4.1
   Glycine + L-Arginine <-> Ornithine + Glycocyamine  (cytosol_0)
   Genes: fig|1736363.4.peg.2841

16. Succinyl-CoA:glycine C-succinyl-transferase(decarboxylating), EC 2.3.1.37
   Glycine + H+ + Succinyl-CoA -> CoA + CO2 + 5-Aminolevulinate  (cytosol_0)
   Genes: fig|1736363.4.peg.1679

17. Aminoacetone:oxygen oxidoreductase(deaminating)(flavin-containing), EC 1.4.3.21, 1.4.3.4
   H2O + O2 + Aminoacetone -> NH3 + H2O2 + 2-Oxopropanal  (cytosol_0)
   Genes: fig|1736363.4.peg.475

18. D-Glycerate:NADP+ 2-oxidoreductase, EC 1.1.1.79, 1.1.1.81
   NADP + Glycerate <-> NADPH + H+ + Hydroxypyruvate  (cytosol_0)
   Genes: fig|1736363.4.peg.549 or fig|1736363.4.peg.549

19. D Glycerate NAD plus 2 oxidoreductase, EC 1.1.1.26, 1.1.1.29, 1.1.1.81
   NAD + Glycerate <-> NADH + H+ + Hydroxypyruvate  (cytosol_0)
   Genes: fig|1736363.4.peg.549 or fig|1736363.4.peg.549 or fig|1736363.4.peg.549

20. ATP:L-homoserine O-phosphotransferase, EC 2.7.1.39
   ATP + L-Homoserine <-> ADP + H+ + O-Phospho-L-homoserine  (cytosol_0)
   Genes: fig|1736363.4.peg.3333 or fig|1736363.4.peg.3120

21. O phospho L homoserine phosphate lyase adding waterL threonine forming, EC 4.2.3.1, 4.2.99.2
   H2O + O-Phospho-L-homoserine -> Phosphate + L-Threonine  (cytosol_0)
   Genes: fig|1736363.4.peg.3496 or fig|1736363.4.peg.6782 or fig|1736363.4.peg.1697

22. L threonine ammonia lyase 2 oxobutanoate forming, EC 4.3.1.19
   L-Threonine -> NH3 + 2-Oxobutyrate  (cytosol_0)
   Genes: fig|1736363.4.peg.4619 or (fig|1736363.4.peg.4731 or fig|1736363.4.peg.4822)

23. L-Threonine:NAD+ oxidoreductase, EC 1.1.1.103
   NAD + L-Threonine <-> NADH + H+ + L-2-Amino-acetoacetate  (cytosol_0)
   Genes: (fig|1736363.4.peg.7304 or fig|1736363.4.peg.7334) or (fig|1736363.4.peg.7334 or fig|1736363.4.peg.7304)

24. O phospho L serine phosphohydrolase, EC 3.1.3.3
   H2O + phosphoserine -> Phosphate + L-Serine  (cytosol_0)
   Genes: fig|1736363.4.peg.3064

25. rxn12191, EC 1.1.1.-, 1.1.1.1
   NADP + Choline <-> NADPH + H+ + Betaine aldehyde  (cytosol_0)
   Genes: fig|1736363.4.peg.7070 or fig|1736363.4.peg.5721 or fig|1736363.4.peg.3401 or fig|1736363.4.peg.93 or fig|1736363.4.peg.5587 or fig|1736363.4.peg.3445 or fig|1736363.4.peg.3698 or fig|1736363.4.peg.714 or fig|1736363.4.peg.1206 or fig|1736363.4.peg.1486 or fig|1736363.4.peg.5351 or fig|1736363.4.peg.5528

26. choline dehydrogenase, EC 1.1.1.1
   NAD + Choline <-> NADH + H+ + Betaine aldehyde  (cytosol_0)
   Genes: (fig|1736363.4.peg.5969 or fig|1736363.4.peg.7313 or fig|1736363.4.peg.861 or fig|1736363.4.peg.1356 or fig|1736363.4.peg.6573 or fig|1736363.4.peg.6240 or fig|1736363.4.peg.3354 or fig|1736363.4.peg.2890) or (fig|1736363.4.peg.7070 or fig|1736363.4.peg.5721 or fig|1736363.4.peg.3401 or fig|1736363.4.peg.93 or fig|1736363.4.peg.5587 or fig|1736363.4.peg.3445 or fig|1736363.4.peg.1486 or fig|1736363.4.peg.1206 or fig|1736363.4.peg.714 or fig|1736363.4.peg.3698 or fig|1736363.4.peg.5351 or fig|1736363.4.peg.5528)

27. L cystathionine cysteine lyase deaminating 2 oxobutanoate forming, EC 4.4.1.1
   H2O + Cystathionine -> NH3 + L-Cysteine + 2-Oxobutyrate  (cytosol_0)
   Genes: fig|1736363.4.peg.814 or fig|1736363.4.peg.3119

28. L-2,4-diaminobutanoate carboxy-lyase, EC 4.1.1.86
   H+ + L-2,4-Diaminobutyrate <-> CO2 + 1,3-Propanediamine  (cytosol_0)
   Genes: fig|1736363.4.peg.2870

Genes: fig|1736363.4.peg.7157, fig|1736363.4.peg.7158, fig|1736363.4.peg.3925, fig|1736363.4.peg.5170, fig|1736363.4.peg.5497, fig|1736363.4.peg.218, fig|1736363.4.peg.6594, fig|1736363.4.peg.2926, fig|1736363.4.peg.2012, fig|1736363.4.peg.475, fig|1736363.4.peg.324, fig|1736363.4.peg.2304, fig|1736363.4.peg.4312, fig|1736363.4.peg.4788, fig|1736363.4.peg.6223, fig|1736363.4.peg.4619, fig|1736363.4.peg.4731, fig|1736363.4.peg.4822, fig|1736363.4.peg.549, fig|1736363.4.peg.3333, fig|1736363.4.peg.3120, fig|1736363.4.peg.2841, fig|1736363.4.peg.3064, fig|1736363.4.peg.7070, fig|1736363.4.peg.5721, fig|1736363.4.peg.3401, fig|1736363.4.peg.93, fig|1736363.4.peg.5587, fig|1736363.4.peg.3445, fig|1736363.4.peg.3698, fig|1736363.4.peg.714, fig|1736363.4.peg.1206, fig|1736363.4.peg.1486, fig|1736363.4.peg.5351, fig|1736363.4.peg.5528, fig|1736363.4.peg.3496, fig|1736363.4.peg.6782, fig|1736363.4.peg.1697, fig|1736363.4.peg.1679, fig|1736363.4.peg.2629, fig|1736363.4.peg.1676, fig|1736363.4.peg.2361, fig|1736363.4.peg.1761, fig|1736363.4.peg.1600, fig|1736363.4.peg.5823, fig|1736363.4.peg.2898, fig|1736363.4.peg.1897, fig|1736363.4.peg.6890, fig|1736363.4.peg.7156, fig|1736363.4.peg.116, fig|1736363.4.peg.7304, fig|1736363.4.peg.7334, fig|1736363.4.peg.814, fig|1736363.4.peg.3119, fig|1736363.4.peg.2870, fig|1736363.4.peg.5969, fig|1736363.4.peg.7313, fig|1736363.4.peg.861, fig|1736363.4.peg.1356, fig|1736363.4.peg.6573, fig|1736363.4.peg.6240, fig|1736363.4.peg.3354, fig|1736363.4.peg.2890, fig|1736363.4.peg.524, fig|1736363.4.peg.525, fig|1736363.4.peg.6587, fig|1736363.4.peg.2360